Reactions with no subsystem in Escherichia coli O91 H21 str B2F1
Subsystem of AGORA2 Escherichia coli O91 H21 str B2F1, a genome-scale metabolic model of Escherichia coli O91 H21 str B2F1, version 2.01. It holds 36 reactions and 11 genes.

reaction | equation | compartment | EC | gene rule | PMID
ATPS4pp: ATP synthase (four protons for one ATP), periplasmatic | ADP [cytosol] + 4 proton [periplasm] + hydrogenphosphate [cytosol] => ATP [cytosol] + Water [cytosol] + 3 proton [cytosol] | several | - | - | -
CYTBDpp: cytochrome oxidase bd (ubiquinol-8: 2 protons), periplasmatic | 2 proton [cytosol] + 0.5 O2 [cytosol] + Ubiquinol-8 [cytosol] => Water [cytosol] + 2 proton [periplasm] + Ubiquinone-8 [cytosol] | several | - | - | -
FDH2pp: formate dehydrogenase (quinone-8: 2 protons), periplasmatic | Formate [cytosol] + 3 proton [cytosol] + Ubiquinone-8 [cytosol] => Carbon dioxide [cytosol] + 2 proton [periplasm] + Ubiquinol-8 [cytosol] | several | - | - | -
FDMO: FMNH2-dependent monooxygenase | Reduced FMN + Isethionic acid + O2 => FMN + glycolaldehyde + Water + proton + Sulfite | cytosol | 1.14.14.5 | KEO_RS0113360 | -
FDMO2: FMNH2-dependent monooxygenase (methanesulfonate) | Reduced FMN + methanesulfonate + O2 => formaldehyde + FMN + Water + proton + Sulfite | cytosol | 1.14.14.34, 1.14.14.5, 1.14.14. | KEO_RS0113360 | -
FDMO3: FMNH2-dependent monooxygenase (ethanesulfonate) | ethanesulfonate + Reduced FMN + O2 => Acetaldehyde + FMN + Water + proton + Sulfite | cytosol | - | KEO_RS0113360 | -
FDMO4: FMNH2-dependent monooxygenase (butanesulfonate) | butanesulfonate + Reduced FMN + O2 => Butanal + FMN + Water + proton + Sulfite | cytosol | 1.14.14.5 | KEO_RS0113360 | -
FDMO5: FMN-dependent monooxygenase (hexanesulfonate) | Reduced FMN + hexanesulfonate + O2 => FMN + Water + proton + hexanal + Sulfite | cytosol | - | KEO_RS0113360 | -
FDMO6: FMNH2-dependent monooxygenase (sulfoacetate) | Reduced FMN + O2 + sulfoacetate => FMN + glyoxylate + Water + proton + Sulfite | cytosol | - | KEO_RS0113360 | -
FRDO: frdo | Reduced ferredoxin + Nicotinamide adenine dinucleotide phosphate => Oxidized ferredoxin + proton + Nicotinamide adenine dinucleotide phosphate - reduced | cytosol | 1.18.1.2 | KEO_RS0103875 | -
HYD4: hydrogen:ferredoxin oxidoreductase | Reduced ferredoxin => Oxidized ferredoxin + Hydrogen | cytosol | 1.12.7.2 | - | -
HYD1pp: hydrogenase (ubiquinone-8: 2 protons), periplasmatic | Hydrogen [cytosol] + 2 proton [cytosol] + Ubiquinone-8 [cytosol] => 2 proton [periplasm] + Ubiquinol-8 [cytosol] | several | - | - | -
HYD2pp: Hydrogenase (menaquinone8: 2 protons), periplasmatic | Hydrogen [cytosol] + 2 proton [cytosol] + Menaquinone 8 [cytosol] => 2 proton [periplasm] + Menaquinol 8 [cytosol] | several | - | - | -
CYOmqpp: Cytochrome oxidase, proton pump (Menaquinol), periplasmatic | 4 proton [cytosol] + Menaquinol 8 [cytosol] + 0.5 O2 [cytosol] => Water [cytosol] + 4 proton [periplasm] + Menaquinone 8 [cytosol] | several | - | - | -
NADH10: NADH dehydrogenase (menaquinone-8 & 0 protons) | proton + Menaquinone 8 + Nicotinamide adenine dinucleotide - reduced => Menaquinol 8 + Nicotinamide adenine dinucleotide | cytosol | 1.6.5.3 | KEO_RS0124390 | -
CYTBD2pp: cytochrome oxidase bd (menaquinol-8: 2 protons), periplasmatic | 2 proton [cytosol] + Menaquinol 8 [cytosol] + 0.5 O2 [cytosol] => Water [cytosol] + 2 proton [periplasm] + Menaquinone 8 [cytosol] | several | - | - | -
bio1 | 0.0079397 10-Formyltetrahydrofolate + 0.0079397 2-Demethylmenaquinone 8 + 0.0079397 5-Methyltetrahydrofolate + 0.0079397 acyl carrier protein + 0.0018061 Peptidoglycan polymer (n subunits) + 0.0079397 Adenosylcobalamin + 0.26756 L-alanine + 0.0079397 S-Adenosyl-L-methionine + 0.1934 L-arginine + 0.14833 L-asparagine + 0.14833 L-aspartate + 41.2914 ATP + 0.0079397 calcium(2+) + 0.0079397 Chloride + 0.0085871 cardiolipin (tetraoctadecanoyl, n-C18:0) + 0.0085871 cardiolipin (14-methyl-hexadecanoyl, anteiso-C17) + 0.0085871 cardiolipin (15-methyl-hexadecanoyl, iso-C17) + 0.0079397 Coenzyme A + 0.0079397 Co2+ + 0.025039 core oligosaccharide lipid A + 0.026124 CTP + 0.0079397 Cu2+ + 0.056954 L-cysteine + 0.013248 dATP + 0.013625 dCTP + 0.013625 dGTP + DNA replication + 0.013248 dTTP + 0.0079397 Flavin adenine dinucleotide oxidized + 0.0079397 Fe2+ + 0.0079397 Fe3+ + 0.261 L-glutamine + 0.261 L-glutamate + 0.40933 Glycine + 0.0079397 Reduced glutathione + 0.042403 GTP + 41.257 proton + 0.081948 L-histidine + 0.27043 L-isoleucine + 0.0079397 potassium + 0.02504 KDO(2)-lipid IV(A) with laurate + 0.34746 L-leucine + 0.3237 L-lysine + 0.1135 L-methionine + 0.0079397 magnesium + 0.0079397 Mn2+ + 0.0079397 Menaquinone 8 + 0.0079397 Nicotinamide adenine dinucleotide + 0.0079397 Nicotinamide adenine dinucleotide phosphate + 0.0085871 phosphatidylethanolamine (dioctadecanoyl, n-C18:0) + 0.0085871 Phosphatidylethanolamine (14-methyl-hexadecanoyl, anteiso-C17) + 0.0085871 Phosphatidylethanolamine (15-methyl-hexadecanoyl, iso-C17) + 0.0085871 Phosphatidylglycerol (dioctadecanoyl, n-C18:0) + 0.0085871 Phosphatidylglycerol (14-methyl-hexadecanoyl, anteiso-C17) + 0.0085871 Phosphatidylglycerol (15-methyl-hexadecanoyl, iso-C17) + 0.17619 L-phenylalanine + 0.0079397 Protoheme + 0.16103 L-proline + Protein biosynthesis + 0.0079397 Putrescine + 0.0079397 Pyridoxal 5-phosphate + 0.0079397 Ubiquinone-8 + 0.0079397 Riboflavin + RNA transcription + 0.21675 L-serine + 0.0079397 Siroheme + 0.0079397 sulfate + 0.0079397 Spermidine + 0.0079397 5,6,7,8-Tetrahydrofolate + 0.0079397 Thiamine diphosphate + 0.18684 L-threonine + 0.054496 L-tryptophan + 0.11104 L-tyrosine + 0.0018061 Undecaprenyl diphosphate + 0.028225 UTP + 0.30772 L-valine + 0.0079397 Zinc => 0.0072242 Peptidoglycan polymer (n-1 subunits) + 41.257 ADP + 0.0079397 apoprotein + Produced biomass + 0.0079397 Cobinamide + 0.0079397 5,6-Dimethylbenzimidazole + 45.354 Water + 41.2491 hydrogenphosphate + 0.18489 Diphosphate | cytosol | - | - | -
DMSOR1: Dimethyl sulfoxide reductase (Menaquinol 8) | Dimethyl sulfoxide + Menaquinol 8 => Dimethyl sulfide + Water + Menaquinone 8 | cytosol | 1.8.5.3 | KEO_RS0113155 and KEO_RS0113160 and KEO_RS0113150 | -
DMSORmqpp: Dimethyl sulfoxide reductase (Menaquinol), periplasmatic | Dimethyl sulfoxide [periplasm] + Menaquinol 8 [cytosol] => Dimethyl sulfide [periplasm] + Water [periplasm] + Menaquinone 8 [cytosol] | several | - | - | -
NO2rPmqpp: Ammonia-forming cytochrome c nitrite reductase, periplasmic (Menaquinol), periplasmatic | 2 proton [periplasm] + 3 Menaquinol 8 [cytosol] + Nitrite [periplasm] => 2 Water [periplasm] + 3 Menaquinone 8 [cytosol] + Ammonium [periplasm] | several | - | - | -
NO3R2pp: Nitrate reductase (Menaquinol-8), periplasmatic | 2 proton [cytosol] + Menaquinol 8 [cytosol] + Nitrate [cytosol] => Water [cytosol] + 2 proton [periplasm] + Menaquinone 8 [cytosol] + Nitrite [cytosol] | several | - | - | -
NTRIR5: Cytochrome c nitrite reductase | 6 Ferricytochrome c + 2 Water + Ammonium <=> 6 Ferrocytochrome C + 8 proton + Nitrite | cytosol | 1.7.2.2 | KEO_RS0105010 | -
NO3rPmqpp: Respiratory nitrate reductase, periplasmic (Menaquinol), periplasmatic | Menaquinol 8 [cytosol] + Nitrate [periplasm] => Water [periplasm] + Menaquinone 8 [cytosol] + Nitrite [periplasm] | several | - | - | -
NO2rPuqpp: Ammonia-forming cytochrome c nitrite reductase, periplasmic (Ubiquinol), periplasmatic | 2 proton [periplasm] + Nitrite [periplasm] + 3 Ubiquinol-8 [cytosol] => 2 Water [periplasm] + Ammonium [periplasm] + 3 Ubiquinone-8 [cytosol] | several | - | - | -
TMAOR1: Trimethylamine N-oxide reductase (menaquinol 8) | proton + Menaquinol 8 + Trimethylamine N-oxide => Water + Menaquinone 8 + trimethylamine | cytosol | 1.6.6.9 | KEO_RS0113155 and KEO_RS0113150 and KEO_RS0113160 | -
TMAOR1epp: Trimethylamine N-oxide reductase menaquinol 8 (extracellular) irreversible, periplasmatic | proton [periplasm] + Menaquinol 8 [cytosol] + Trimethylamine N-oxide [periplasm] => Water [periplasm] + Menaquinone 8 [cytosol] + trimethylamine [periplasm] | several | - | - | -
TMAOR2epp: Trimethylamine N-oxide reductase demethylmenaquinol 8 (extracellular), periplasmatic | 2-Demethylmenaquinol 8 [cytosol] + proton [periplasm] + Trimethylamine N-oxide [periplasm] <=> 2-Demethylmenaquinone 8 [cytosol] + Water [periplasm] + trimethylamine [periplasm] | several | - | - | -
HYD3: Hydrogenase (Demethylmenaquinone-8: 2 protons) | 2-Demethylmenaquinone 8 + Hydrogen => 2-Demethylmenaquinol 8 | cytosol | 1.12.99.6 | (KEO_RS0110545 or KEO_RS0120820) and (KEO_RS0120815 or KEO_RS0110560) | -
DMSOR2: Dimethyl sulfoxide reductase (Demethylmenaquinol 8) | 2-Demethylmenaquinol 8 + Dimethyl sulfoxide => 2-Demethylmenaquinone 8 + Dimethyl sulfide + Water | cytosol | 1.8.5.3 | KEO_RS0113155 and KEO_RS0113160 and KEO_RS0113150 | -
NADH9: NADH dehydrogenase (demethylmenaquinone-8 & 0 protons) | 2-Demethylmenaquinone 8 + proton + Nicotinamide adenine dinucleotide - reduced => 2-Demethylmenaquinol 8 + Nicotinamide adenine dinucleotide | cytosol | 1.6.5.3 | KEO_RS0124390 | -
DMSORdmqpp: Dimethyl sulfoxide reductase (2-demethylmenaquinone), periplasmatic | 2-Demethylmenaquinol 8 [cytosol] + Dimethyl sulfoxide [periplasm] => 2-Demethylmenaquinone 8 [cytosol] + Dimethyl sulfide [periplasm] + Water [periplasm] | several | - | - | -
TMAOR2: Trimethylamine N-oxide reductase (demethylmenaquinol 8) | 2-Demethylmenaquinol 8 + proton + Trimethylamine N-oxide => 2-Demethylmenaquinone 8 + Water + trimethylamine | cytosol | 1.6.6.9 | KEO_RS0113155 and KEO_RS0113150 and KEO_RS0113160 | -
NADH5: NADH dehydrogenase (ubiquinone-8 ) | proton + Nicotinamide adenine dinucleotide - reduced + Ubiquinone-8 => Nicotinamide adenine dinucleotide + Ubiquinol-8 | cytosol | 1.6.5.3 | KEO_RS0124390 | -
NADH6pp: NADH dehydrogenase (ubiquinone-8 & 3.5 protons), periplasmatic | 4.5 proton [cytosol] + Nicotinamide adenine dinucleotide - reduced [cytosol] + Ubiquinone-8 [cytosol] => 3.5 proton [periplasm] + Nicotinamide adenine dinucleotide [cytosol] + Ubiquinol-8 [cytosol] | several | - | - | -
NO3R1pp: Nitrate reductase (Ubiquinol-8), periplasmatic | 2 proton [cytosol] + Nitrate [cytosol] + Ubiquinol-8 [cytosol] => Water [cytosol] + 2 proton [periplasm] + Nitrite [cytosol] + Ubiquinone-8 [cytosol] | several | - | - | -
NO3rPuqpp: Respiratory nitrate reductase, periplasmic (Ubiquinol), periplasmatic | Nitrate [periplasm] + Ubiquinol-8 [cytosol] => Water [periplasm] + Nitrite [periplasm] + Ubiquinone-8 [cytosol] | several | - | - | -

Genes: KEO_RS0113155, KEO_RS0113160, KEO_RS0113150, KEO_RS0113360, KEO_RS0103875, KEO_RS0110545, KEO_RS0120820, KEO_RS0120815, KEO_RS0110560, KEO_RS0124390, KEO_RS0105010